One subsystem of Generated by homology with MetaCyc database (JunGeng/Microbiota-D3), a genome-scale metabolic model of Holdemania filiformis DSM 12042: 3 reactions and 3 genes.

1. glucokinase;alpha-D-glucopyranose 6-kinase;ATP:D-glucose 6-phosphotransferase;hexokinase, EC 2.7.1.1, 2.7.1.2
   ATP + D-Glucose => ADP + D-glucose-6-phosphate + H+  (system)
   Genes: WP_006058866.1
   Rhea 17825; KEGG R01786, R00299

2. phosphohexose isomerase;phosphoglucose isomerase;glucose-6-phosphate isomerase;Glucose-6-phosphate isomerase;glucose 6-phosphate isomerase, EC 5.3.1.9
   D-glucose-6-phosphate <=> beta-D-fructofuranose 6-phosphate  (system)
   Genes: WP_006058770.1
   Rhea 11819; KEGG R00771

3. UDP-N-acetylglucosamine pyrophosphorylase;N-acetylglucosamine-1-phosphate uridylyltransferase;N-acetylglucosamine-1-phosphate uridyltransferase;UDP-N-acetylglucosamine diphosphorylase, EC 2.7.7.23
   N-acetyl-alpha-D-glucosamine 1-phosphate + H+ + UTP => diphosphate + UDP-N-acetyl-alpha-D-glucosamine  (system)
   Genes: WP_006058060.1
   Rhea 13510; KEGG R00416

Genes: WP_006058866.1, WP_006058770.1, WP_006058060.1

Subsystem: UDP-N-acetyl-D-glucosamine biosynthesis II